Pathway: Glycerolipid metabolism - Dolichospermum sp. UKL201
KEGG pathway doz00561
Organism: Dolichospermum sp. UKL201 (Prokaryotes > Bacteria > Cyanobacteriota > Dolichospermum)
The steps and any description are KEGG's general ones. This genome's genes are matched to them by orthology.
Only part of this genome's gene assignments is listed here.
Class: Metabolism > Lipid metabolism

## Reactions
  Acyl phosphate + sn-Glycerol 3-phosphate => 1-Acyl-sn-glycerol 3-phosphate. Acyl phosphate + sn-Glycerol 3-phosphate <=> 1-Acyl-sn-glycerol 3-phosphate + Orthophosphate (R12241, EC 2.3.1.275). Catalysed by acyl phosphate:glycerol-3-phosphate acyltransferase: plsY (HEP80_18275).
  1,2-Diacyl-sn-glycerol => Phosphatidate. ATP + 1,2-Diacyl-sn-glycerol <=> ADP + Phosphatidate (R02240, EC 2.7.1.107). Catalysed by diacylglycerol kinase (ATP): HEP80_06810.
  1,2-Diacyl-sn-glycerol => 3-D-Glucosyl-1,2-diacylglycerol. UDP-glucose + 1,2-Diacyl-sn-glycerol <=> UDP + 3-D-Glucosyl-1,2-diacylglycerol (R02689, EC 2.4.1.336). Catalysed by 1,2-diacylglycerol 3-beta-glucosyltransferase: HEP80_21795.
  Acyl-[acyl-carrier protein] => Acyl phosphate. Acyl-[acyl-carrier protein] + Orthophosphate <=> Acyl phosphate + Acyl-carrier protein (R12240, EC 2.3.1.274). Catalysed by phosphate acyltransferase: plsX (HEP80_20835).
